2702.177 (emmamglass/bacterialvaginosis_interactions): Tyrosine metabolism
Organism: Gardnerella vaginalis
5 reactions and 4 genes.
The model file names no subsystems; reactions are grouped by the subsystem or pathway that their identifiers have in BiGG, VMH, KEGG or MetaCyc, so a group may be only a fragment of its pathway.
Identifiers like aad:TC41_0457 are KEGG genes, often of other species, which seem to stand in for this genome's matching genes.

- 5-Carboxy-2-oxohept-3-enedioate + H+ => 2-Hydroxyhepta-2,4-dienedioate + CO2 in the cytosol. 5-Oxopent-3-ene-1,2,5-tricarboxylate carboxy-lyase (EC 4.1.1.68), encoded by aad:TC41_0457.
- 2-Oxohept-3-enedioate <=> 2-Hydroxyhepta-2,4-dienedioate in the cytosol. rxn02885 (EC 5.3.2.M1, 5.3.3.-), encoded by aad:TC41_0457.
- p-hydroxyphenylpyruvate => 4-Hydroxy-enol-phenylpyruvate in the cytosol. 3-(4-Hydroxyphenyl)pyruvate keto-enol-isomerase (EC 5.3.2.1), encoded by tee:Tel_09965.
- 3,4-Dihydroxymandelaldehyde + NADH + H+ <=> 3,4-Dihydroxyphenylethyleneglycol + NAD in the cytosol. 3,4-Dihydroxyphenylglycolaldehyde Reductase (EC 1.1.1.1), encoded by gva:HMPREF0424_0254.
- L-Dopa + O2 => 4-(L-Alanin-3-yl)-2-hydroxy-cis,cis-muconate 6-semialdehyde + H+ in the cytosol. 3,4-Dihydroxy-L-Phenylalanine:Oxygen 4,5-Oxidoreductase (Recyclizing) (EC 1.13.11.-, 1.13.11.29), encoded by mtv:RVBD_0781.